One subsystem of HepG2 (SysBioChalmers/EnzymeConstrained_humanModels), a genome-scale metabolic model of an organism or community that the file does not name: 10 reactions and 11 genes.

reaction | equation | compartment | EC | gene rule | PMID
HMR_3861 | 3-sulfinoalanine + AKG => 3-sulfinylpyruvic acid + glutamate | cytosol | 2.6.1.1 | GOT1 | -
HMR_3851 | 3-sulfinylpyruvic acid + H2O => pyruvate + sulfite | cytosol | - | - | -
HMR_3866 | 3-sulfinylpyruvic acid + H2O => pyruvate + sulfite | mitochondria | - | - | -
Histamine N-Methyltransferase | SAM + THF => 5-methyl-THF + SAH | cytosol | 2.1.1.8 | HNMT | -
HMR_4187 | H2O + PAPS => adenylyl sulfate + Pi | cytosol | 3.1.3.7 | IMPAD1 or BPNT1 | -
HMR_4188 | PAPS <=> activated sulphur + PAP | cytosol | - | - | -
HMR_4084 | H2O + PAP => AMP + Pi | cytosol | 3.1.3.7 | IMPAD1 or BPNT1 | -
S-Adenosyl-L-Methionine:Sarcosine N-Methyltransferase | dimethylglycine + SAH => SAM + sarcosine | cytosol | 1.5.8.4 | SARDH or DMGDH | -
HMR_4840 | H2O + H2S2O3 => H2S + sulfate | cytosol | 1.1.1.50 | AKR1C4 | -
HMR_4842 | H+ + SAM => activated methyl group + SAH | cytosol | 1.2.1.5 | ALDH3B1 or ALDH3A1 or ALDH3B2 or ALDH1A3 | -

Genes: GOT1, HNMT, IMPAD1, BPNT1, SARDH, DMGDH, AKR1C4, ALDH3B1, ALDH3A1, ALDH3B2, ALDH1A3

Subsystem: Sulfur metabolism